A KEGG organism pathway
Organism: Boseongicola sp. MH-Pat-all_autometa_1-3 (Prokaryotes > Bacteria > Alphaproteobacteria > Boseongicola)
The steps and any description are KEGG's general ones. This genome's genes are matched to them by orthology.
Only part of this genome's gene assignments is listed here.

Reaction sequence 1
1) Pyruvate => (S)-2-Acetolactate. (S)-2-Acetolactate + CO2 <=> 2 Pyruvate (R00226, EC 2.2.1.6). Catalysed by acetolactate synthase I/III small subunit: ilvN (GKR98_03625).
2) (S)-2-Acetolactate <=> 3-Hydroxy-3-methyl-2-oxobutanoic acid (R05071, EC 1.1.1.86). Catalysed by ketol-acid reductoisomerase: ilvC (GKR98_16905).
3) 3-Hydroxy-3-methyl-2-oxobutanoic acid => (R)-2,3-Dihydroxy-3-methylbutanoate. (R)-2,3-Dihydroxy-3-methylbutanoate + NADP+ <=> 3-Hydroxy-3-methyl-2-oxobutanoic acid + NADPH + H+ (R04440, EC 1.1.1.86). Catalysed by ketol-acid reductoisomerase: ilvC.
- Alternative to steps 2-3: (S)-2-Acetolactate => (R)-2,3-Dihydroxy-3-methylbutanoate. (R)-2,3-Dihydroxy-3-methylbutanoate + NADP+ <=> (S)-2-Acetolactate + NADPH + H+ (R04439, EC 1.1.1.86). Catalysed by ketol-acid reductoisomerase: ilvC.
4) (R)-2,3-Dihydroxy-3-methylbutanoate => 3-Methyl-2-oxobutanoic acid. (R)-2,3-Dihydroxy-3-methylbutanoate <=> 3-Methyl-2-oxobutanoic acid + H2O (R04441, EC 4.2.1.9). Catalysed by dihydroxy-acid dehydratase: ilvD (GKR98_02755).
5) 3-Methyl-2-oxobutanoic acid <=> L-Valine. L-Valine + 2-Oxoglutarate <=> 3-Methyl-2-oxobutanoic acid + L-Glutamate (R01214, EC 2.6.1.42). Catalysed by branched-chain amino acid aminotransferase: GKR98_11605.
6) New starting compound: 2-Oxobutanoate => (S)-2-Aceto-2-hydroxybutanoate. Pyruvate + 2-Oxobutanoate <=> (S)-2-Aceto-2-hydroxybutanoate + CO2 (R08648, EC 2.2.1.6). Catalysed by acetolactate synthase I/III small subunit: ilvN.
7) (S)-2-Aceto-2-hydroxybutanoate <=> (R)-3-Hydroxy-3-methyl-2-oxopentanoate (R05069, EC 1.1.1.86). Catalysed by ketol-acid reductoisomerase: ilvC.
8) (R)-3-Hydroxy-3-methyl-2-oxopentanoate => (R)-2,3-Dihydroxy-3-methylpentanoate. (R)-2,3-Dihydroxy-3-methylpentanoate + NADP+ <=> (R)-3-Hydroxy-3-methyl-2-oxopentanoate + NADPH + H+ (R05068, EC 1.1.1.86). Catalysed by ketol-acid reductoisomerase: ilvC.
9) (R)-2,3-Dihydroxy-3-methylpentanoate => (S)-3-Methyl-2-oxopentanoic acid. (R)-2,3-Dihydroxy-3-methylpentanoate <=> (S)-3-Methyl-2-oxopentanoic acid + H2O (R05070, EC 4.2.1.9). Catalysed by dihydroxy-acid dehydratase: ilvD.
10) (S)-3-Methyl-2-oxopentanoic acid <=> L-Isoleucine. L-Isoleucine + 2-Oxoglutarate <=> (S)-3-Methyl-2-oxopentanoic acid + L-Glutamate (R02199, EC 2.6.1.42). Catalysed by branched-chain amino acid aminotransferase: GKR98_11605.

Reaction sequence 2 (genes listed for only part of it)
1) Phosphoenolpyruvate + D-Erythrose 4-phosphate => 2-Dehydro-3-deoxy-D-arabino-heptonate 7-phosphate. Phosphoenolpyruvate + D-Erythrose 4-phosphate + H2O <=> 2-Dehydro-3-deoxy-D-arabino-heptonate 7-phosphate + Orthophosphate (R01826, EC 2.5.1.54). Catalysed by 3-deoxy-7-phosphoheptulonate synthase: GKR98_04930.
2) 2-Dehydro-3-deoxy-D-arabino-heptonate 7-phosphate => 3-Dehydroquinate. Reaction R03083.
3) 3-Dehydroquinate => 3-Dehydroshikimate. 3-Dehydroquinate <=> 3-Dehydroshikimate + H2O (R03084, EC 4.2.1.10). Catalysed by 3-dehydroquinate dehydratase II: aroQ (GKR98_05000).
4) 3-Dehydroshikimate => Shikimate. Reaction R02413.
5) Shikimate => Shikimate 3-phosphate. Reaction R02412.
6) Shikimate 3-phosphate => 5-O-(1-Carboxyvinyl)-3-phosphoshikimate. Phosphoenolpyruvate + Shikimate 3-phosphate <=> Orthophosphate + 5-O-(1-Carboxyvinyl)-3-phosphoshikimate (R03460, EC 2.5.1.19). Catalysed by 3-phosphoshikimate 1-carboxyvinyltransferase: aroA (GKR98_01200).
7) 5-O-(1-Carboxyvinyl)-3-phosphoshikimate => Chorismate. 5-O-(1-Carboxyvinyl)-3-phosphoshikimate <=> Chorismate + Orthophosphate (R01714, EC 4.2.3.5). Catalysed by chorismate synthase: aroC (GKR98_11525).

Reaction sequence 3 (genes listed for only part of it)
1) L-Glutamate => N-Acetyl-L-glutamate. Acetyl-CoA + L-Glutamate <=> CoA + N-Acetyl-L-glutamate (R00259, EC 2.3.1.1). Catalysed by glutamate N-acetyltransferase / amino-acid N-acetyltransferase: argJ (GKR98_15000).
2) N-Acetyl-L-glutamate => N-Acetyl-L-glutamate 5-phosphate. ATP + N-Acetyl-L-glutamate <=> ADP + N-Acetyl-L-glutamate 5-phosphate (R02649, EC 2.7.2.8). Catalysed by acetylglutamate kinase: argB (GKR98_00690).
3) N-Acetyl-L-glutamate 5-phosphate => N-Acetyl-L-glutamate 5-semialdehyde. Reaction R03443.
4) N-Acetyl-L-glutamate 5-semialdehyde => N-Acetylornithine. Reaction R02283.
5) N-Acetylornithine => L-Ornithine. N-Acetylornithine + H2O <=> Acetate + L-Ornithine (R00669, EC 3.5.1.16). Catalysed by acetylornithine deacetylase: argE (GKR98_02395). Alternatively: N-Acetylornithine + L-Glutamate <=> L-Ornithine + N-Acetyl-L-glutamate (R02282, EC 2.3.1.35). Catalysed by glutamate N-acetyltransferase / amino-acid N-acetyltransferase: argJ.

Reaction sequence 4 (genes listed for only part of it)
1) D-Fructose 6-phosphate + D-Glyceraldehyde 3-phosphate <=> D-Erythrose 4-phosphate + D-Xylulose 5-phosphate (R01067, EC 2.2.1.1). Catalysed by transketolase: tkt (GKR98_02635).
2) D-Erythrose 4-phosphate + D-Fructose 6-phosphate <=> Sedoheptulose 7-phosphate + D-Glyceraldehyde 3-phosphate. Reaction R08575.
3) Sedoheptulose 7-phosphate + D-Glyceraldehyde 3-phosphate <=> D-Ribose 5-phosphate + D-Xylulose 5-phosphate (R01641, EC 2.2.1.1). Catalysed by transketolase: tkt.
4) D-Xylulose 5-phosphate <=> D-Ribulose 5-phosphate. Reaction R01529.
5) D-Ribulose 5-phosphate <=> D-Ribose 5-phosphate. D-Ribose 5-phosphate <=> D-Ribulose 5-phosphate (R01056, EC 5.3.1.6). Catalysed by ribose 5-phosphate isomerase A: rpiA (GKR98_03280).

Reaction sequence 5
1) L-Serine => O-Acetyl-L-serine. L-Serine + Acetyl-CoA <=> O-Acetyl-L-serine + CoA (R00586, EC 2.3.1.30). Catalysed by serine O-acetyltransferase: cysE (GKR98_13390).
2) O-Acetyl-L-serine + Hydrogen sulfide => L-Cysteine. O-Acetyl-L-serine + Hydrogen sulfide <=> L-Cysteine + Acetate (R00897, EC 2.5.1.47). Catalysed by cysteine synthase: GKR98_12730.

Reaction sequence 6 (genes listed for only part of it)
1) Oxaloacetate + Acetyl-CoA => Citrate. Citrate + CoA <=> Acetyl-CoA + H2O + Oxaloacetate (R00351, EC 2.3.3.1). Catalysed by citrate synthase: gltA (GKR98_05395).
2) Citrate => Isocitrate. Citrate <=> cis-Aconitate + H2O (R01325, EC 4.2.1.3). Catalysed by aconitate hydratase A / 2-methylisocitrate dehydratase: acnA (GKR98_01495), acnA (GKR98_04000). Then: Isocitrate <=> cis-Aconitate + H2O (R01900, EC 4.2.1.3). Catalysed by aconitate hydratase A / 2-methylisocitrate dehydratase: acnA. Alternatively: Citrate <=> Isocitrate (R01324, EC 4.2.1.3). Catalysed by aconitate hydratase A / 2-methylisocitrate dehydratase: acnA.
3) Isocitrate => 2-Oxoglutarate. Reaction R01899 then R00268 or R00267 or R00709.

Reaction sequence 7 (genes listed for only part of it)
1) Pyruvate => (R)-2-Methylmalate. Reaction R07399.
2) (R)-2-Methylmalate => 2-Methylmaleate. (R)-2-Methylmalate <=> 2-Methylmaleate + H2O (R03896, EC 4.2.1.35). Catalysed by 3-isopropylmalate/(R)-2-methylmalate dehydratase large subunit: leuC (GKR98_11085); 3-isopropylmalate/(R)-2-methylmalate dehydratase small subunit: leuD (GKR98_11080).
3) 2-Methylmaleate => D-erythro-3-Methylmalate. 2-Methylmaleate + H2O <=> D-erythro-3-Methylmalate (R03898, EC 4.2.1.35). Catalysed by 3-isopropylmalate/(R)-2-methylmalate dehydratase large subunit: leuC; 3-isopropylmalate/(R)-2-methylmalate dehydratase small subunit: leuD.
4) D-erythro-3-Methylmalate => 2-Oxobutanoate. 2-Oxobutanoate + CO2 + NADH + H+ <=> D-erythro-3-Methylmalate + NAD+ (R00994, EC 1.1.1.85). Catalysed by 3-isopropylmalate dehydrogenase: leuB (GKR98_11055).

Reaction sequence 8 (genes listed for only part of it)
1) 3-Phospho-D-glycerate <=> 3-Phosphonooxypyruvate. 3-Phospho-D-glycerate + NAD+ <=> 3-Phosphonooxypyruvate + NADH + H+ (R01513, EC 1.1.1.95). Catalysed by D-3-phosphoglycerate dehydrogenase / 2-oxoglutarate reductase: GKR98_11420.
2) 3-Phosphonooxypyruvate <=> O-Phospho-L-serine. Reaction R04173.
3) O-Phospho-L-serine => L-Serine. O-Phospho-L-serine + H2O <=> L-Serine + Orthophosphate (R00582, EC 3.1.3.3). Catalysed by phosphoserine phosphatase: serB (GKR98_11410).

Reaction sequence 9 (genes listed for only part of it)
1) Carbamoyl phosphate + L-Ornithine => L-Citrulline. Carbamoyl phosphate + L-Ornithine <=> Orthophosphate + L-Citrulline (R01398, EC 2.1.3.3). Catalysed by ornithine carbamoyltransferase: argF (GKR98_07005).
2) L-Citrulline + L-Aspartate => N-(L-Arginino)succinate. Reaction R01954.
3) N-(L-Arginino)succinate => L-Arginine + Fumarate. N-(L-Arginino)succinate <=> Fumarate + L-Arginine (R01086, EC 4.3.2.1). Catalysed by argininosuccinate lyase: argH (GKR98_13960), argH (GKR98_15185).

Further reactions
- (2S,4S)-4-Hydroxy-2,3,4,5-tetrahydrodipicolinate => 2,3,4,5-Tetrahydrodipicolinate. 2,3,4,5-Tetrahydrodipicolinate + NAD+ + H2O <=> (2S,4S)-4-Hydroxy-2,3,4,5-tetrahydrodipicolinate + NADH + H+ (R04198, EC 1.17.1.8). Catalysed by 4-hydroxy-tetrahydrodipicolinate reductase: GKR98_07585.
- (2S,4S)-4-Hydroxy-2,3,4,5-tetrahydrodipicolinate => 2,3,4,5-Tetrahydrodipicolinate. 2,3,4,5-Tetrahydrodipicolinate + NADP+ + H2O <=> (2S,4S)-4-Hydroxy-2,3,4,5-tetrahydrodipicolinate + NADPH + H+ (R04199, EC 1.17.1.8). Catalysed by 4-hydroxy-tetrahydrodipicolinate reductase: GKR98_07585.
- meso-2,6-Diaminoheptanedioate => L-Lysine. meso-2,6-Diaminoheptanedioate <=> L-Lysine + CO2 (R00451, EC 4.1.1.20). Catalysed by diaminopimelate decarboxylase: lysA (GKR98_15910).
- 2,3,4,5-Tetrahydrodipicolinate => N-Succinyl-2-L-amino-6-oxoheptanedioate. Succinyl-CoA + 2,3,4,5-Tetrahydrodipicolinate + H2O <=> CoA + N-Succinyl-2-L-amino-6-oxoheptanedioate (R04365, EC 2.3.1.117). Catalysed by 2,3,4,5-tetrahydropyridine-2,6-dicarboxylate N-succinyltransferase: dapD (GKR98_11375).
- L-Cystathionine => L-Homocysteine. L-Cystathionine + H2O <=> L-Homocysteine + Ammonia + Pyruvate (R01286, EC 4.4.1.13). Catalysed by cysteine-S-conjugate beta-lyase: metC (GKR98_13865).
- N-Acetyl-L-citrulline => L-Citrulline. N-Acetyl-L-citrulline + H2O <=> Acetate + L-Citrulline (R09107, EC 3.5.1.16). Catalysed by acetylornithine deacetylase: argE.
- D-Glyceraldehyde 3-phosphate <=> 3-Phospho-D-glyceroyl phosphate. D-Glyceraldehyde 3-phosphate + Orthophosphate + NAD+ <=> 3-Phospho-D-glyceroyl phosphate + NADH + H+ (R01061, EC 1.2.1.12). Catalysed by glyceraldehyde 3-phosphate dehydrogenase (phosphorylating): gap (GKR98_04710).
- 3-Phospho-D-glyceroyl phosphate <=> 3-Phospho-D-glycerate. ATP + 3-Phospho-D-glycerate <=> ADP + 3-Phospho-D-glyceroyl phosphate (R01512, EC 2.7.2.3). Catalysed by phosphoglycerate kinase: pgk (GKR98_13525).
- Phosphoenolpyruvate => Pyruvate. ATP + Pyruvate <=> ADP + Phosphoenolpyruvate (R00200, EC 2.7.1.40). Catalysed by pyruvate kinase: pyk (GKR98_16070).
- L-Threonine => 2-Oxobutanoate. L-Threonine <=> 2-Oxobutanoate + Ammonia (R00996, EC 4.3.1.19). Catalysed by threonine dehydratase: GKR98_10460.
- 1-(2-Carboxyphenylamino)-1-deoxy-D-ribulose 5-phosphate => Indoleglycerol phosphate. 1-(2-Carboxyphenylamino)-1-deoxy-D-ribulose 5-phosphate <=> Indoleglycerol phosphate + CO2 + H2O (R03508, EC 4.1.1.48). Catalysed by indole-3-glycerol phosphate synthase: trpC (GKR98_05365).
- D-Fructose 1,6-bisphosphate <=> D-Glyceraldehyde 3-phosphate. D-Fructose 1,6-bisphosphate <=> Glycerone phosphate + D-Glyceraldehyde 3-phosphate (R01068, EC 4.1.2.13). Catalysed by fructose-bisphosphate aldolase, class II: GKR98_08830.
- D-Ribose 5-phosphate => 5-Phospho-alpha-D-ribose 1-diphosphate. ATP + D-Ribose 5-phosphate <=> AMP + 5-Phospho-alpha-D-ribose 1-diphosphate (R01049, EC 2.7.6.1). Catalysed by ribose-phosphate pyrophosphokinase: prs (GKR98_06280).
- Phosphoribosyl-AMP => 5-(5-Phospho-D-ribosylaminoformimino)-1-(5-phosphoribosyl)-imidazole-4-carboxamide. Phosphoribosyl-AMP + H2O <=> 5-(5-Phospho-D-ribosylaminoformimino)-1-(5-phosphoribosyl)-imidazole-4-carboxamide (R04037, EC 3.5.4.19). Catalysed by phosphoribosyl-AMP cyclohydrolase: hisI (GKR98_04810).
- N-(5'-Phospho-D-1'-ribulosylformimino)-5-amino-1-(5''-phospho-D-ribosyl)-4-imidazolecarboxamide => D-erythro-1-(Imidazol-4-yl)glycerol 3-phosphate. N-(5'-Phospho-D-1'-ribulosylformimino)-5-amino-1-(5''-phospho-D-ribosyl)-4-imidazolecarboxamide + L-Glutamine <=> D-erythro-1-(Imidazol-4-yl)glycerol 3-phosphate + 1-(5'-Phosphoribosyl)-5-amino-4-imidazolecarboxamide + L-Glutamate (R04558, EC 4.3.2.10). Catalysed by imidazole glycerol-phosphate synthase subunit HisF: hisF (GKR98_07875); imidazole glycerol-phosphate synthase subunit HisH: hisH (GKR98_13830).
- D-erythro-1-(Imidazol-4-yl)glycerol 3-phosphate => 3-(Imidazol-4-yl)-2-oxopropyl phosphate. D-erythro-1-(Imidazol-4-yl)glycerol 3-phosphate <=> 3-(Imidazol-4-yl)-2-oxopropyl phosphate + H2O (R03457, EC 4.2.1.19). Catalysed by imidazoleglycerol-phosphate dehydratase: hisB (GKR98_13835).
- 3-Methyl-2-oxobutanoic acid => alpha-Isopropylmalate. alpha-Isopropylmalate + CoA <=> Acetyl-CoA + 3-Methyl-2-oxobutanoic acid + H2O (R01213, EC 2.3.3.13). Catalysed by 2-isopropylmalate synthase: GKR98_10780.
- alpha-Isopropylmalate => (2R,3S)-3-Isopropylmalate. (2R,3S)-3-Isopropylmalate <=> alpha-Isopropylmalate (R10170, EC 4.2.1.33). Catalysed by 3-isopropylmalate/(R)-2-methylmalate dehydratase large subunit: leuC; 3-isopropylmalate/(R)-2-methylmalate dehydratase small subunit: leuD.
- (2R,3S)-3-Isopropylmalate => 4-Methyl-2-oxopentanoate. (2R,3S)-3-Isopropylmalate + NAD+ <=> 4-Methyl-2-oxopentanoate + CO2 + NADH + H+ (R10052, EC 1.1.1.85). Catalysed by 3-isopropylmalate dehydrogenase: leuB.
- L-Glutamine => L-Glutamate. 2 L-Glutamate + NADP+ <=> L-Glutamine + 2-Oxoglutarate + NADPH + H+ (R00114, EC 1.4.1.13). Catalysed by glutamate synthase (NADPH) large chain: gltB (GKR98_15150).
- L-Serine => Pyruvate. L-Serine <=> Pyruvate + Ammonia (R00220, EC 4.3.1.19). Catalysed by threonine dehydratase: GKR98_10460.
- O-Phospho-L-serine => L-Cysteine. O-Phospho-L-serine + Hydrogen sulfide <=> L-Cysteine + Orthophosphate (R07274, EC 2.5.1.47). Catalysed by cysteine synthase: GKR98_12730.
- L-Histidinol => L-Histidine. L-Histidinol + 2 NAD+ + H2O <=> L-Histidine + 2 NADH + 2 H+ (R01158, EC 1.1.1.23). Catalysed by histidinol dehydrogenase: hisD (GKR98_02495).
- L-Leucine <=> 4-Methyl-2-oxopentanoate. L-Leucine + 2-Oxoglutarate <=> 4-Methyl-2-oxopentanoate + L-Glutamate (R01090, EC 2.6.1.42). Catalysed by branched-chain amino acid aminotransferase: GKR98_11605.

Name of this pathway: Biosynthesis of amino acids - Boseongicola sp. MH-Pat-all_autometa_1-3
KEGG pathway bosg01230
Class: Pathway map

This map presents a modular architecture of the biosynthesis pathways of twenty amino acids, which may be viewed as consisting of the core part and its extensions. The core part is the KEGG module for conversion of three-carbon compounds from glyceraldehyde-3P to pyruvate, together with the pathways around serine and glycine. This KEGG module is the most conserved one in the KEGG MODULE database and is found in almost all the completely sequenced genomes. The extensions are the pathways containing the reaction modules RM001, RM033, RM032, and RM002 for biosynthesis of branched-chain amino acids (left) and basic amino acids (bottom), and the pathways for biosynthesis of histidine and aromatic amino acids (top right). It is interesting to note that the so-called essential amino acids that cannot be synthesized in human and other organisms generally appear in these extensions. Furthermore, the bottom extension of basic amino acids appears to be most divergent containing multiple pathways for lysine biosynthesis and multiple gene sets for arginine biosynthesis.

Modules complete in this genome
- Valine/isoleucine biosynthesis, pyruvate => valine / 2-oxobutanoate => isoleucine (M00019)
- Cysteine biosynthesis, serine => cysteine (M00021)
- Shikimate pathway, phosphoenolpyruvate + erythrose-4P => chorismate (M00022)
- Tryptophan biosynthesis, chorismate => tryptophan (M00023)
- Ornithine biosynthesis, glutamate => ornithine (M00028)
- Citrate cycle, first carbon oxidation, oxaloacetate => 2-oxoglutarate (M00010)
- Glycolysis, core module involving three-carbon compounds (M00002)
- PRPP biosynthesis, ribose-5P => PRPP (M00005)
- Pentose phosphate pathway, non-oxidative phase, fructose-6P => ribose-5P (M00007)
- Lysine biosynthesis, succinyl-DAP pathway, aspartate => lysine (M00016)
- Isoleucine biosynthesis, threonine => 2-oxobutanoate => isoleucine (M00570)
- Leucine biosynthesis, 2-oxoisovalerate => 2-oxoisocaproate (M00432)
